pyrimidine deoxyribonucleotides de novo biosynthesis I in an organism or community that the file does not name
Subsystem of BY (cumbof/muODE), a genome-scale metabolic model of an organism or community that the file does not name. It holds 53 reactions and 11 genes.

reaction | equation | compartment | EC | gene rule | PMID
rxn00062_c0: ATP phosphohydrolase (protein-secreting) | H2O + ATP => Phosphate + H+ + ADP | cytosol | 7.1.2.2 | CM170637_1_3463 or CM170637_1_3816 or CM170637_1_3534 | -
rxn00076_c0: NAD+ phosphohydrolase | H2O + NAD => 2 H+ + AMP + Nicotinamide ribonucleotide | cytosol | 3.6.1.23, 3.6.1.9 | CM170637_1_2633 or CM170637_1_4714 or CM170637_1_661 | -
rxn00107_c0: ATP:2'-deoxy-5-hydroxymethylcytidine-5'-diphosphate phosphotransferase | ATP + 2'-Deoxy-5-hydroxymethylcytidine-5'-diphosphate <=> ADP + 2'-Deoxy-5-hydroxymethylcytidine-5'-triphosphate | cytosol | 2.7.4.6 | CM170637_1_2656 | -
rxn00108_c0: ATP:5-hydroxymethyldeoxycytidylate phosphotransferase | ADP + 2'-Deoxy-5-hydroxymethylcytidine-5'-diphosphate <=> H+ + ATP + 5-Hydroxymethyldeoxycytidylate | cytosol | 2.7.4.12, 2.7.4.13, 2.7.4.9 | - | -
rxn00117_c0: ATP:UDP phosphotransferase | ATP + UDP <=> ADP + UTP | cytosol | 2.7.4.6 | CM170637_1_2656 | -
rxn00120_c0: UTP phosphohydrolase | H2O + UTP => Phosphate + H+ + UDP | cytosol | 3.6.1.15 | - | -
rxn00463_c0: Uridine triphosphate pyrophosphohydrolase | H2O + UTP => PPi + 2 H+ + UMP | cytosol | 3.6.1.23, 3.6.1.9 | CM170637_1_2633 or CM170637_1_4714 or CM170637_1_661 | -
rxn00121_c0: FAD nucleotidohydrolase | H2O + FAD => 2 H+ + AMP + FMN | cytosol | 3.6.1.23, 3.6.1.9 | CM170637_1_2633 or CM170637_1_4714 or CM170637_1_661 | -
rxn11007_c0: TMDSf | 5-10-Methylenetetrahydrofolate + dUMP + FMNH2 <=> H+ + FMN + Tetrahydrofolate + dTMP | cytosol | 2.1.1.45 | CM170637_1_4959 | -
rxn01513_c0: ATP:dTMP phosphotransferase | H+ + ATP + dTMP <=> ADP + dTDP | cytosol | 2.7.4.12, 2.7.4.13, 2.7.4.9 | - | -
rxn01512_c0: ATP:dTDP phosphotransferase | ATP + dTDP <=> ADP + TTP | cytosol | 2.7.4.6 | CM170637_1_2656 | -
rxn38189_c0: NUCLEOSIDE-TRIPHOSPHATASE-RXN | H2O + TTP => Phosphate + H+ + dTDP | cytosol | 3.6.1.15 | - | -
rxn00212_c0: UDP-glucose glucophosphohydrolase | H2O + UDP-glucose => 2 H+ + UMP + Glucose-1-phosphate | cytosol | 3.6.1.23, 3.6.1.9 | CM170637_1_2633 or CM170637_1_4714 or CM170637_1_661 | -
rxn00237_c0: ATP:GDP phosphotransferase | ATP + GDP <=> ADP + GTP | cytosol | 2.7.4.6 | CM170637_1_2656 | -
rxn00241_c0: GTP phosphohydrolase (vesicle-releasing) | H2O + GTP => Phosphate + H+ + GDP | cytosol | 3.6.1.15 | - | -
rxn00301_c0: GTP diphosphohydrolase (diphosphate-forming) | H2O + GTP => PPi + 2 H+ + GMP | cytosol | 3.6.1.23, 3.6.1.9 | CM170637_1_2633 or CM170637_1_4714 or CM170637_1_661 | -
rxn00359_c0: 3'-phosphoadenylyl-sulfate sulfohydrolase | H2O + 3-phosphoadenylylsulfate => 2 H+ + Adenosine 3-5-bisphosphate + Sulfate | cytosol | 3.6.1.23, 3.6.1.9 | CM170637_1_2633 or CM170637_1_4714 or CM170637_1_661 | -
rxn00436_c0: Thiamin diphosphate phosphohydrolase | H2O + TPP => Phosphate + 2 H+ + Thiamine phosphate | cytosol | 3.6.1.15 | - | -
rxn01962_c0: XTP pyrophosphohydrolase | H2O + XTP => PPi + 2 H+ + XMP | cytosol | 3.6.1.23, 3.6.1.9 | CM170637_1_2633 or CM170637_1_4714 or CM170637_1_661 | -
rxn02154_c0: Deamino-NAD+ nucleotidohydrolase | H2O + Deamido-NAD => 2 H+ + AMP + Nicotinate ribonucleotide | cytosol | 3.6.1.23, 3.6.1.9 | CM170637_1_2633 or CM170637_1_4714 or CM170637_1_661 | -
rxn02176_c0: Dephospho-CoA nucleotidohydrolase | H2O + Dephospho-CoA => 2 H+ + AMP + Phosphopantetheine | cytosol | 3.6.1.23, 3.6.1.9 | CM170637_1_2633 or CM170637_1_4714 or CM170637_1_661 | -
rxn05763_c0: Dinucleotide nucleotidohydrolase | H2O + Dinucleotide => 2 Mononucleotide | cytosol | 3.6.1.23, 3.6.1.9 | CM170637_1_2633 or CM170637_1_4714 or CM170637_1_661 | -
rxn06630_c0: ATP:deoxynucleoside-phosphate phosphotransferase | ATP + Deoxynucleoside phosphate <=> ADP + Deoxynucleoside diphosphate | cytosol | 2.7.4.25, 2.7.4.14, 2.7.4.13 | - | -
rxn09012_c0: nucleoside-triphosphatase (XTP) | H2O + XTP => Phosphate + H+ + XDP | cytosol | 3.6.1.15 | - | -
rxn11771_c0: inosine triphosphate pyrophosphatase | H2O + 6-Thioinosine-5'-triphosphate => PPi + H+ + 6-Thioinosine 5'-monophosphate | cytosol | 3.6.1.23, 3.6.1.9 | CM170637_1_2633 or CM170637_1_4714 or CM170637_1_661 | -
rxn00238_c0: ATP:nucleoside-diphosphate phosphotransferase | ATP + NDP <=> ADP + NTP | cytosol | 2.7.4.6 | CM170637_1_2656 | -
rxn01666_c0: NTP phosphohydrolase | H2O + NTP => Phosphate + H+ + NDP | cytosol | 3.6.1.15 | - | -
rxn00408_c0: CTP phosphohydrolase | H2O + CTP => Phosphate + H+ + CDP | cytosol | 3.6.1.15 | - | -
rxn00409_c0: ATP:CDP phosphotransferase | ATP + CDP <=> ADP + CTP | cytosol | 2.7.4.6 | CM170637_1_2656 | -
rxn06076_c0: 2'-Deoxycytidine diphosphate:oxidized-thioredoxin 2'-oxidoreductase | CDP + trdrd => H2O + dCDP + trdox | cytosol | 1.17.4.1 | CM170637_1_4247 and CM170637_1_4248 | -
rxn01673_c0: ATP:dCDP phosphotransferase | ATP + dCDP <=> ADP + dCTP | cytosol | 2.7.4.6 | CM170637_1_2656 | -
rxn10584_c0: nucleoside triphosphate phosphohydrolase | H2O + dCTP => Phosphate + H+ + dCDP | cytosol | 3.6.1.15 | - | -
rxn06641_c0: 2'-Deoxyribonucleoside diphosphate:oxidized-thioredoxin 2'-oxidoreductase | H2O + trdox + 2'-Deoxyribonucleoside diphosphate <=> trdrd + Ribonucleoside diphosphate | cytosol | 1.17.4.1 | CM170637_1_4247 and CM170637_1_4248 | -
rxn05231_c0: 2'-Deoxyadenosine 5'-diphosphate:oxidized-thioredoxin 2'-oxidoreductase | ADP + trdrd => H2O + dADP + trdox | cytosol | 1.17.4.1 | CM170637_1_4247 and CM170637_1_4248 | -
rxn00839_c0: ATP:dADP phosphotransferase | ATP + dADP <=> ADP + dATP | cytosol | 2.7.4.6 | CM170637_1_2656 | -
rxn10583_c0: nucleoside triphosphate phosphohydrolase | H2O + dATP => Phosphate + H+ + dADP | cytosol | 3.6.1.15 | - | -
rxn05233_c0: 2'-Deoxyguanosine 5'-diphosphate:oxidized-thioredoxin 2'-oxidoreductase | GDP + trdrd => H2O + dGDP + trdox | cytosol | 1.17.4.1 | CM170637_1_4247 and CM170637_1_4248 | -
rxn01353_c0: ATP:dGDP phosphotransferase | ATP + dGDP <=> ADP + dGTP | cytosol | 2.7.4.6 | CM170637_1_2656 | -
rxn01351_c0: 2'-Deoxyguanosine 5'-triphosphate diphosphohydrolase | H2O + dGTP => PPi + 2 H+ + dGMP | cytosol | 3.6.1.23, 3.6.1.9 | CM170637_1_2633 or CM170637_1_4714 or CM170637_1_661 | -
rxn01509_c0: ATP:(d)GMP phosphotransferase | H+ + ATP + dGMP <=> ADP + dGDP | cytosol | 2.7.4.8 | CM170637_1_4834 | -
rxn09516_c0: nucleoside triphosphate phosphohydrolase | H2O + dGTP => Phosphate + H+ + dGDP | cytosol | 3.6.1.15 | - | -
rxn06075_c0: 2'-Deoxyuridine 5'-diphosphate:oxidized-thioredoxin 2'-oxidoreductase | UDP + trdrd => H2O + dUDP + trdox | cytosol | 1.17.4.1 | CM170637_1_4247 and CM170637_1_4248 | -
rxn01517_c0: ATP:dUMP phosphotransferase | H+ + ATP + dUMP <=> ADP + dUDP | cytosol | 2.7.4.12, 2.7.4.13, 2.7.4.9 | - | -
rxn01678_c0: ATP:dUDP phosphotransferase | ATP + dUDP <=> ADP + dUTP | cytosol | 2.7.4.6 | CM170637_1_2656 | -
rxn01519_c0: dUTP nucleotidohydrolase | H2O + dUTP => PPi + 2 H+ + dUMP | cytosol | 3.6.1.23, 3.6.1.9 | CM170637_1_2633 or CM170637_1_4714 or CM170637_1_661 | -
rxn01520_c0: 5,10-Methylenetetrahydrofolate:dUMP C-methyltransferase | 5-10-Methylenetetrahydrofolate + dUMP => Dihydrofolate + dTMP | cytosol | 2.1.1.45 | CM170637_1_4959 | -
rxn01677_c0: dUTP nucleotidohydrolase | H2O + dUTP => Phosphate + H+ + dUDP | cytosol | 3.6.1.15 | - | -
rxn00513_c0: ITP phosphohydrolase | H2O + ITP => Phosphate + H+ + IDP | cytosol | 3.6.1.15 | - | -
rxn00515_c0: ATP:IDP phosphotransferase | ATP + IDP <=> ADP + ITP | cytosol | 2.7.4.6 | CM170637_1_2656 | -
rxn00514_c0: Inosine 5'-triphosphate pyrophosphohydrolase | H2O + ITP => PPi + 2 H+ + IMP | cytosol | 3.6.1.23, 3.6.1.9 | CM170637_1_2633 or CM170637_1_4714 or CM170637_1_661 | -
rxn02517_c0: ATP:dIDP phosphotransferase | ATP + dIDP <=> ADP + dITP | cytosol | 2.7.4.6 | CM170637_1_2656 | -
rxn02518_c0: 2'-Deoxyinosine-5'-triphosphate pyrophosphohydrolase | H2O + dITP => PPi + 2 H+ + dIMP | cytosol | 3.6.1.23, 3.6.1.9 | CM170637_1_2633 or CM170637_1_4714 or CM170637_1_661 | -
rxn09011_c0: nucleoside-triphosphatase (dITP) | H2O + dITP => Phosphate + H+ + dIDP | cytosol | 3.6.1.15 | - | -

Genes: CM170637_1_3463, CM170637_1_3816, CM170637_1_3534, CM170637_1_2633, CM170637_1_4714, CM170637_1_661, CM170637_1_2656, CM170637_1_4834, CM170637_1_4959, CM170637_1_4247, CM170637_1_4248